One subsystem of AGORA2 Actinobacillus pleuropneumoniae serovar 6 str Femo, a genome-scale metabolic model of Actinobacillus pleuropneumoniae serovar 6 str Femo, version 2.01: 3 reactions and 1 gene.

- 3-Hydroxy-OPC4-CoA + NAD+ <=> 3-Oxo-OPC4-CoA + H+ + NADH in the cytosol. 3-Hydroxy-OPC4-CoA :NAD+ Oxidoreductase, encoded by APP6_RS09305.
- 3-Hydroxy-OPC6-CoA + NAD+ <=> 3-Oxo-OPC6-CoA + H+ + NADH in the cytosol. 3-Hydroxy-OPC6-CoA:NAD+ Oxidoreductase, encoded by APP6_RS09305.
- 3-Hydroxy-OPC8-CoA + NAD+ <=> 3-Oxo-OPC8-CoA + H+ + NADH in the cytosol. 3-Hydroxy-OPC8-CoA:NAD+ Oxidoreductase, encoded by APP6_RS09305.

Subsystem: Fatty acid biosynthesis